Metabolic pathways - Vagococcus fluvialis (part 1 of 5)
KEGG pathway vfv01100
Organism: Vagococcus fluvialis (Prokaryotes > Bacteria > Bacilli > Vagococcus)
Projected from a reference pathway through KEGG orthologs, so not all of it need apply to this organism.
Class: Pathway map

[Fatty acid biosynthesis, elongation (module M00083, complete in this genome)]
1. Acetyl-[acyl-carrier protein] + Malonyl-[acyl-carrier protein] <=> Acetoacetyl-[acp]. Acetyl-[acyl-carrier protein] + Malonyl-[acyl-carrier protein] <=> Acetoacetyl-[acp] + CO2 + Acyl-carrier protein (R04355, EC 2.3.1.179). Catalysed by 3-oxoacyl-[acyl-carrier-protein] synthase II: fabF (K5K99_08560).
2. Acetoacetyl-[acp] <=> (3R)-3-Hydroxybutanoyl-[acyl-carrier protein]. (3R)-3-Hydroxybutanoyl-[acyl-carrier protein] + NADP+ <=> Acetoacetyl-[acp] + NADPH + H+ (R04533, EC 1.1.1.100). Catalysed by 3-oxoacyl-[acyl-carrier protein] reductase: fabG (K5K99_00355), K5K99_01850, K5K99_03700, fabG (K5K99_08555).
3. (3R)-3-Hydroxybutanoyl-[acyl-carrier protein] <=> But-2-enoyl-[acyl-carrier protein]. (3R)-3-Hydroxybutanoyl-[acyl-carrier protein] <=> But-2-enoyl-[acyl-carrier protein] + H2O (R04428, EC 4.2.1.59). Catalysed by 3-hydroxyacyl-[acyl-carrier-protein] dehydratase: fabZ (K5K99_08570).
4. But-2-enoyl-[acyl-carrier protein] <=> Butyryl-[acp]. Butyryl-[acp] + NAD+ <=> But-2-enoyl-[acyl-carrier protein] + NADH + H+ (R04429, EC 1.3.1.9). Catalysed by enoyl-[acyl-carrier protein] reductase I: fabI (K5K99_10475); enoyl-[acyl-carrier protein] reductase / trans-2-enoyl-CoA reductase (NAD+): K5K99_00370; enoyl-[acyl-carrier protein] reductase II: K5K99_01495, fabK (K5K99_08545). Alternatively: Butyryl-[acp] + NADP+ <=> But-2-enoyl-[acyl-carrier protein] + NADPH + H+ (R04430, EC 1.3.1.10). Catalysed by enoyl-[acyl-carrier protein] reductase I: fabI.
5. Butyryl-[acp] + Malonyl-[acyl-carrier protein] <=> 3-Oxohexanoyl-[acp]. Butyryl-[acp] + Malonyl-[acyl-carrier protein] <=> 3-Oxohexanoyl-[acp] + CO2 + Acyl-carrier protein (R04952, EC 2.3.1.179). Catalysed by 3-oxoacyl-[acyl-carrier-protein] synthase II: fabF.
6. 3-Oxohexanoyl-[acp] <=> (3R)-3-Hydroxyhexanoyl-[acyl-carrier protein]. (3R)-3-Hydroxyhexanoyl-[acyl-carrier protein] + NADP+ <=> 3-Oxohexanoyl-[acp] + NADPH + H+ (R04953, EC 1.1.1.100). Catalysed by 3-oxoacyl-[acyl-carrier protein] reductase: fabG, K5K99_01850, K5K99_03700.
7. (3R)-3-Hydroxyhexanoyl-[acyl-carrier protein] <=> trans-Hex-2-enoyl-[acp]. (3R)-3-Hydroxyhexanoyl-[acyl-carrier protein] <=> trans-Hex-2-enoyl-[acp] + H2O (R04954, EC 4.2.1.59). Catalysed by 3-hydroxyacyl-[acyl-carrier-protein] dehydratase: fabZ.
8. trans-Hex-2-enoyl-[acp] <=> Hexanoyl-[acp]. Hexanoyl-[acp] + NAD+ <=> trans-Hex-2-enoyl-[acp] + NADH + H+ (R04955, EC 1.3.1.9). Catalysed by enoyl-[acyl-carrier protein] reductase I: fabI; enoyl-[acyl-carrier protein] reductase / trans-2-enoyl-CoA reductase (NAD+): K5K99_00370; enoyl-[acyl-carrier protein] reductase II: K5K99_01495, fabK. Alternatively: Hexanoyl-[acp] + NADP+ <=> trans-Hex-2-enoyl-[acp] + NADPH + H+ (R04956, EC 1.3.1.10). Catalysed by enoyl-[acyl-carrier protein] reductase I: fabI.
9. Hexanoyl-[acp] + Malonyl-[acyl-carrier protein] <=> 3-Oxooctanoyl-[acp]. Hexanoyl-[acp] + Malonyl-[acyl-carrier protein] <=> 3-Oxooctanoyl-[acp] + CO2 + Acyl-carrier protein (R04957, EC 2.3.1.179). Catalysed by 3-oxoacyl-[acyl-carrier-protein] synthase II: fabF.
10. 3-Oxooctanoyl-[acp] <=> (3R)-3-Hydroxyoctanoyl-[acyl-carrier protein]. (3R)-3-Hydroxyoctanoyl-[acyl-carrier protein] + NADP+ <=> 3-Oxooctanoyl-[acp] + NADPH + H+ (R04536, EC 1.1.1.100). Catalysed by 3-oxoacyl-[acyl-carrier protein] reductase: fabG, K5K99_01850, K5K99_03700.
11. (3R)-3-Hydroxyoctanoyl-[acyl-carrier protein] <=> trans-Oct-2-enoyl-[acp]. (3R)-3-Hydroxyoctanoyl-[acyl-carrier protein] <=> trans-Oct-2-enoyl-[acp] + H2O (R04537, EC 4.2.1.59). Catalysed by 3-hydroxyacyl-[acyl-carrier-protein] dehydratase: fabZ.
12. trans-Oct-2-enoyl-[acp] <=> Octanoyl-[acp]. Octanoyl-[acp] + NAD+ <=> trans-Oct-2-enoyl-[acp] + NADH + H+ (R04958, EC 1.3.1.9). Catalysed by enoyl-[acyl-carrier protein] reductase I: fabI; enoyl-[acyl-carrier protein] reductase / trans-2-enoyl-CoA reductase (NAD+): K5K99_00370; enoyl-[acyl-carrier protein] reductase II: K5K99_01495, fabK. Alternatively: Octanoyl-[acp] + NADP+ <=> trans-Oct-2-enoyl-[acp] + NADPH + H+ (R04959, EC 1.3.1.10). Catalysed by enoyl-[acyl-carrier protein] reductase I: fabI.
13. Octanoyl-[acp] + Malonyl-[acyl-carrier protein] <=> 3-Oxodecanoyl-[acp]. Octanoyl-[acp] + Malonyl-[acyl-carrier protein] <=> 3-Oxodecanoyl-[acp] + CO2 + Acyl-carrier protein (R04960, EC 2.3.1.179). Catalysed by 3-oxoacyl-[acyl-carrier-protein] synthase II: fabF.
14. 3-Oxodecanoyl-[acp] <=> (3R)-3-Hydroxydecanoyl-[acyl-carrier protein]. (3R)-3-Hydroxydecanoyl-[acyl-carrier protein] + NADP+ <=> 3-Oxodecanoyl-[acp] + NADPH (R04534, EC 1.1.1.100). Catalysed by 3-oxoacyl-[acyl-carrier protein] reductase: fabG, K5K99_01850, K5K99_03700.
15. (3R)-3-Hydroxydecanoyl-[acyl-carrier protein] <=> trans-Dec-2-enoyl-[acp]. (3R)-3-Hydroxydecanoyl-[acyl-carrier protein] <=> trans-Dec-2-enoyl-[acp] + H2O (R04535, EC 4.2.1.59). Catalysed by 3-hydroxyacyl-[acyl-carrier-protein] dehydratase: fabZ.
16. trans-Dec-2-enoyl-[acp] <=> Decanoyl-[acp]. Decanoyl-[acp] + NAD+ <=> trans-Dec-2-enoyl-[acp] + NADH + H+ (R04961, EC 1.3.1.9). Catalysed by enoyl-[acyl-carrier protein] reductase I: fabI; enoyl-[acyl-carrier protein] reductase / trans-2-enoyl-CoA reductase (NAD+): K5K99_00370; enoyl-[acyl-carrier protein] reductase II: K5K99_01495, fabK. Alternatively: Decanoyl-[acp] + NADP+ <=> trans-Dec-2-enoyl-[acp] + NADPH + H+ (R04962, EC 1.3.1.10). Catalysed by enoyl-[acyl-carrier protein] reductase I: fabI.
17. Decanoyl-[acp] + Malonyl-[acyl-carrier protein] <=> 3-Oxododecanoyl-[acp]. Decanoyl-[acp] + Malonyl-[acyl-carrier protein] <=> 3-Oxododecanoyl-[acp] + CO2 + Acyl-carrier protein (R04963, EC 2.3.1.179). Catalysed by 3-oxoacyl-[acyl-carrier-protein] synthase II: fabF.
18. 3-Oxododecanoyl-[acp] <=> (3R)-3-Hydroxydodecanoyl-[acyl-carrier protein]. (3R)-3-Hydroxydodecanoyl-[acyl-carrier protein] + NADP+ <=> 3-Oxododecanoyl-[acp] + NADPH + H+ (R04964, EC 1.1.1.100). Catalysed by 3-oxoacyl-[acyl-carrier protein] reductase: fabG, K5K99_01850, K5K99_03700.
19. (3R)-3-Hydroxydodecanoyl-[acyl-carrier protein] <=> trans-Dodec-2-enoyl-[acp]. (3R)-3-Hydroxydodecanoyl-[acyl-carrier protein] <=> trans-Dodec-2-enoyl-[acp] + H2O (R04965, EC 4.2.1.59). Catalysed by 3-hydroxyacyl-[acyl-carrier-protein] dehydratase: fabZ.
20. trans-Dodec-2-enoyl-[acp] <=> Dodecanoyl-[acyl-carrier protein]. Dodecanoyl-[acyl-carrier protein] + NAD+ <=> trans-Dodec-2-enoyl-[acp] + NADH + H+ (R04724, EC 1.3.1.9). Catalysed by enoyl-[acyl-carrier protein] reductase I: fabI; enoyl-[acyl-carrier protein] reductase / trans-2-enoyl-CoA reductase (NAD+): K5K99_00370; enoyl-[acyl-carrier protein] reductase II: K5K99_01495, fabK. Alternatively: Dodecanoyl-[acyl-carrier protein] + NADP+ <=> trans-Dodec-2-enoyl-[acp] + NADPH + H+ (R04725, EC 1.3.1.10). Catalysed by enoyl-[acyl-carrier protein] reductase I: fabI.
21. Dodecanoyl-[acyl-carrier protein] + Malonyl-[acyl-carrier protein] <=> 3-Oxotetradecanoyl-[acp]. Dodecanoyl-[acyl-carrier protein] + Malonyl-[acyl-carrier protein] <=> 3-Oxotetradecanoyl-[acp] + CO2 + Acyl-carrier protein (R04726, EC 2.3.1.179). Catalysed by 3-oxoacyl-[acyl-carrier-protein] synthase II: fabF.
22. 3-Oxotetradecanoyl-[acp] <=> (3R)-3-Hydroxytetradecanoyl-[acyl-carrier protein]. (3R)-3-Hydroxytetradecanoyl-[acyl-carrier protein] + NADP+ <=> 3-Oxotetradecanoyl-[acp] + NADPH + H+ (R04566, EC 1.1.1.100). Catalysed by 3-oxoacyl-[acyl-carrier protein] reductase: fabG, K5K99_01850, K5K99_03700.
23. (3R)-3-Hydroxytetradecanoyl-[acyl-carrier protein] <=> trans-Tetradec-2-enoyl-[acp]. (3R)-3-Hydroxytetradecanoyl-[acyl-carrier protein] <=> trans-Tetradec-2-enoyl-[acp] + H2O (R04568, EC 4.2.1.59). Catalysed by 3-hydroxyacyl-[acyl-carrier-protein] dehydratase: fabZ.
24. trans-Tetradec-2-enoyl-[acp] <=> Tetradecanoyl-[acp]. Tetradecanoyl-[acp] + NAD+ <=> trans-Tetradec-2-enoyl-[acp] + NADH + H+ (R04966, EC 1.3.1.9). Catalysed by enoyl-[acyl-carrier protein] reductase I: fabI; enoyl-[acyl-carrier protein] reductase / trans-2-enoyl-CoA reductase (NAD+): K5K99_00370; enoyl-[acyl-carrier protein] reductase II: K5K99_01495, fabK. Alternatively: Tetradecanoyl-[acp] + NADP+ <=> trans-Tetradec-2-enoyl-[acp] + NADPH + H+ (R04967, EC 1.3.1.10). Catalysed by enoyl-[acyl-carrier protein] reductase I: fabI.
25. Tetradecanoyl-[acp] + Malonyl-[acyl-carrier protein] <=> 3-Oxohexadecanoyl-[acp]. Tetradecanoyl-[acp] + Malonyl-[acyl-carrier protein] <=> 3-Oxohexadecanoyl-[acp] + CO2 + Acyl-carrier protein (R04968, EC 2.3.1.179). Catalysed by 3-oxoacyl-[acyl-carrier-protein] synthase II: fabF.
26. 3-Oxohexadecanoyl-[acp] <=> (3R)-3-Hydroxypalmitoyl-[acyl-carrier protein]. (3R)-3-Hydroxypalmitoyl-[acyl-carrier protein] + NADP+ <=> 3-Oxohexadecanoyl-[acp] + NADPH + H+ (R04543, EC 1.1.1.100). Catalysed by 3-oxoacyl-[acyl-carrier protein] reductase: fabG, K5K99_01850, K5K99_03700.
27. (3R)-3-Hydroxypalmitoyl-[acyl-carrier protein] <=> trans-Hexadec-2-enoyl-[acp]. (3R)-3-Hydroxypalmitoyl-[acyl-carrier protein] <=> trans-Hexadec-2-enoyl-[acp] + H2O (R04544, EC 4.2.1.59). Catalysed by 3-hydroxyacyl-[acyl-carrier-protein] dehydratase: fabZ.
28. trans-Hexadec-2-enoyl-[acp] <=> Hexadecanoyl-[acp]. Hexadecanoyl-[acp] + NAD+ <=> trans-Hexadec-2-enoyl-[acp] + NADH + H+ (R04969, EC 1.3.1.9). Catalysed by enoyl-[acyl-carrier protein] reductase I: fabI; enoyl-[acyl-carrier protein] reductase / trans-2-enoyl-CoA reductase (NAD+): K5K99_00370; enoyl-[acyl-carrier protein] reductase II: K5K99_01495, fabK. Alternatively: Hexadecanoyl-[acp] + NADP+ <=> trans-Hexadec-2-enoyl-[acp] + NADPH + H+ (R04970, EC 1.3.1.10). Catalysed by enoyl-[acyl-carrier protein] reductase I: fabI.

[De novo purine biosynthesis, PRPP + glutamine => IMP (module M00048, complete in this genome)]
1. 5-Phospho-alpha-D-ribose 1-diphosphate + L-Glutamine <=> 5-Phosphoribosylamine. 5-Phosphoribosylamine + Diphosphate + L-Glutamate <=> L-Glutamine + 5-Phospho-alpha-D-ribose 1-diphosphate + H2O (R01072, EC 2.4.2.14). Catalysed by amidophosphoribosyltransferase: purF (K5K99_07045).
2. 5-Phosphoribosylamine <=> 5'-Phosphoribosylglycinamide. ATP + 5-Phosphoribosylamine + Glycine <=> ADP + Orthophosphate + 5'-Phosphoribosylglycinamide (R04144, EC 6.3.4.13). Catalysed by phosphoribosylamine---glycine ligase: purD (K5K99_07065).
3. 5'-Phosphoribosylglycinamide <=> 5'-Phosphoribosyl-N-formylglycinamide. 10-Formyltetrahydrofolate + 5'-Phosphoribosylglycinamide <=> Tetrahydrofolate + 5'-Phosphoribosyl-N-formylglycinamide (R04325, EC 2.1.2.2). Catalysed by phosphoribosylglycinamide formyltransferase 1: purN (K5K99_07055).
4. 5'-Phosphoribosyl-N-formylglycinamide <=> 2-(Formamido)-N1-(5'-phosphoribosyl)acetamidine. ATP + 5'-Phosphoribosyl-N-formylglycinamide + L-Glutamine + H2O <=> ADP + Orthophosphate + 2-(Formamido)-N1-(5'-phosphoribosyl)acetamidine + L-Glutamate (R04463, EC 6.3.5.3). Catalysed by phosphoribosylformylglycinamidine synthase subunit PurS: purS (K5K99_07030); phosphoribosylformylglycinamidine synthase subunit PurQ / glutaminase: purQ (K5K99_07035); phosphoribosylformylglycinamidine synthase subunit PurL: purL (K5K99_07040).
5. 2-(Formamido)-N1-(5'-phosphoribosyl)acetamidine <=> Aminoimidazole ribotide. ATP + 2-(Formamido)-N1-(5'-phosphoribosyl)acetamidine <=> ADP + Orthophosphate + Aminoimidazole ribotide (R04208, EC 6.3.3.1). Catalysed by phosphoribosylformylglycinamidine cyclo-ligase: purM (K5K99_07050).
6. Aminoimidazole ribotide <=> 5-Carboxyamino-1-(5-phospho-D-ribosyl)imidazole. ATP + Aminoimidazole ribotide + HCO3- <=> ADP + Orthophosphate + 5-Carboxyamino-1-(5-phospho-D-ribosyl)imidazole (R07404, EC 6.3.4.18). Catalysed by 5-(carboxyamino)imidazole ribonucleotide synthase: purK (K5K99_07005), K5K99_11900.
7. 5-Carboxyamino-1-(5-phospho-D-ribosyl)imidazole <=> 1-(5-Phospho-D-ribosyl)-5-amino-4-imidazolecarboxylate (R07405, EC 5.4.99.18). Catalysed by 5-(carboxyamino)imidazole ribonucleotide mutase: purE (K5K99_07000).
8. 1-(5-Phospho-D-ribosyl)-5-amino-4-imidazolecarboxylate <=> 1-(5'-Phosphoribosyl)-5-amino-4-(N-succinocarboxamide)-imidazole. ATP + 1-(5-Phospho-D-ribosyl)-5-amino-4-imidazolecarboxylate + L-Aspartate <=> ADP + Orthophosphate + 1-(5'-Phosphoribosyl)-5-amino-4-(N-succinocarboxamide)-imidazole (R04591, EC 6.3.2.6). Catalysed by phosphoribosylaminoimidazole-succinocarboxamide synthase: K5K99_07025.
9. 1-(5'-Phosphoribosyl)-5-amino-4-(N-succinocarboxamide)-imidazole <=> 1-(5'-Phosphoribosyl)-5-amino-4-imidazolecarboxamide. 1-(5'-Phosphoribosyl)-5-amino-4-(N-succinocarboxamide)-imidazole <=> Fumarate + 1-(5'-Phosphoribosyl)-5-amino-4-imidazolecarboxamide (R04559, EC 4.3.2.2). Catalysed by adenylosuccinate lyase: purB (K5K99_07010).
10. 1-(5'-Phosphoribosyl)-5-amino-4-imidazolecarboxamide <=> 1-(5'-Phosphoribosyl)-5-formamido-4-imidazolecarboxamide. 10-Formyltetrahydrofolate + 1-(5'-Phosphoribosyl)-5-amino-4-imidazolecarboxamide <=> Tetrahydrofolate + 1-(5'-Phosphoribosyl)-5-formamido-4-imidazolecarboxamide (R04560, EC 2.1.2.3). Catalysed by phosphoribosylaminoimidazolecarboxamide formyltransferase / IMP cyclohydrolase: purH (K5K99_07060).
11. 1-(5'-Phosphoribosyl)-5-formamido-4-imidazolecarboxamide <=> IMP. IMP + H2O <=> 1-(5'-Phosphoribosyl)-5-formamido-4-imidazolecarboxamide (R01127, EC 3.5.4.10). Catalysed by phosphoribosylaminoimidazolecarboxamide formyltransferase / IMP cyclohydrolase: purH.

[Glycolysis (Embden-Meyerhof pathway), glucose => pyruvate (module M00001, complete in this genome)]
1. alpha-D-Glucose <=> alpha-D-Glucose 6-phosphate. ATP + alpha-D-Glucose <=> ADP + alpha-D-Glucose 6-phosphate (R01786, EC 2.7.1.2). Catalysed by glucokinase: K5K99_10965.
2. alpha-D-Glucose 6-phosphate <=> D-Fructose 6-phosphate (R13199, EC 5.3.1.9). Catalysed by glucose-6-phosphate isomerase: K5K99_09035.
3. D-Fructose 6-phosphate <=> D-Fructose 1,6-bisphosphate. ATP + D-Fructose 6-phosphate <=> ADP + D-Fructose 1,6-bisphosphate (R00756, EC 2.7.1.11). Catalysed by 6-phosphofructokinase 1: pfkA (K5K99_09995).
4. D-Fructose 1,6-bisphosphate <=> Glycerone phosphate + D-Glyceraldehyde 3-phosphate (R01068, EC 4.1.2.13). Catalysed by fructose-bisphosphate aldolase, class I: K5K99_07715; fructose-bisphosphate aldolase, class II: K5K99_11830.
5. Glycerone phosphate <=> D-Glyceraldehyde 3-phosphate. D-Glyceraldehyde 3-phosphate <=> Glycerone phosphate (R01015, EC 5.3.1.1). Catalysed by triosephosphate isomerase (TIM): K5K99_04140, tpiA (K5K99_12450).
6. D-Glyceraldehyde 3-phosphate <=> 3-Phospho-D-glyceroyl phosphate. D-Glyceraldehyde 3-phosphate + Orthophosphate + NAD+ <=> 3-Phospho-D-glyceroyl phosphate + NADH + H+ (R01061, EC 1.2.1.12). Catalysed by glyceraldehyde 3-phosphate dehydrogenase (phosphorylating): gap (K5K99_12460).
7. 3-Phospho-D-glyceroyl phosphate <=> 3-Phospho-D-glycerate. ATP + 3-Phospho-D-glycerate <=> ADP + 3-Phospho-D-glyceroyl phosphate (R01512, EC 2.7.2.3). Catalysed by phosphoglycerate kinase: K5K99_12455.
8. 3-Phospho-D-glycerate <=> 2-Phospho-D-glycerate. 2-Phospho-D-glycerate <=> 3-Phospho-D-glycerate (R01518, EC 5.4.2.11, 5.4.2.12). Catalysed by 2,3-bisphosphoglycerate-dependent phosphoglycerate mutase: gpmA (K5K99_02230), K5K99_08625; 2,3-bisphosphoglycerate-independent phosphoglycerate mutase: gpmI (K5K99_12445).
9. 2-Phospho-D-glycerate <=> Phosphoenolpyruvate. 2-Phospho-D-glycerate <=> Phosphoenolpyruvate + H2O (R00658, EC 4.2.1.11). Catalysed by enolase 1/2/3: eno (K5K99_12440).
10. Phosphoenolpyruvate <=> Pyruvate. ATP + Pyruvate <=> ADP + Phosphoenolpyruvate (R00200, EC 2.7.1.40). Catalysed by pyruvate kinase: pyk (K5K99_09990).

[Deoxyribonucleotide biosynthesis, ADP/GDP/CDP/UDP => dATP/dGTP/dCTP/dUTP (module M00053, complete in this genome)]
1. ADP <=> dADP. dADP + Thioredoxin disulfide + H2O <=> Thioredoxin + ADP (R02017, EC 1.17.4.1). Catalysed by ribonucleoside-diphosphate reductase alpha chain: nrdE (K5K99_05025); ribonucleoside-diphosphate reductase beta chain: nrdF (K5K99_05020).
2. dADP <=> dATP. ATP + dADP <=> ADP + dATP (R01137, EC 2.7.4.6). Catalysed by nucleoside-diphosphate kinase: ndk (K5K99_06540).
3. New starting compound: GDP <=> dGDP. dGDP + Thioredoxin disulfide + H2O <=> GDP + Thioredoxin (R02019, EC 1.17.4.1). Catalysed by ribonucleoside-diphosphate reductase alpha chain: nrdE; ribonucleoside-diphosphate reductase beta chain: nrdF.
4. dGDP <=> dGTP. ATP + dGDP <=> ADP + dGTP (R01857, EC 2.7.4.6). Catalysed by nucleoside-diphosphate kinase: ndk.
5. New starting compound: CDP <=> dCDP. dCDP + Thioredoxin disulfide + H2O <=> Thioredoxin + CDP (R02024, EC 1.17.4.1). Catalysed by ribonucleoside-diphosphate reductase alpha chain: nrdE; ribonucleoside-diphosphate reductase beta chain: nrdF.
6. dCDP <=> dCTP. ATP + dCDP <=> ADP + dCTP (R02326, EC 2.7.4.6). Catalysed by nucleoside-diphosphate kinase: ndk.
7. New starting compound: UDP <=> dUDP. dUDP + Thioredoxin disulfide + H2O <=> Thioredoxin + UDP (R02018, EC 1.17.4.1). Catalysed by ribonucleoside-diphosphate reductase alpha chain: nrdE; ribonucleoside-diphosphate reductase beta chain: nrdF.
8. dUDP <=> dUTP. ATP + dUDP <=> ADP + dUTP (R02331, EC 2.7.4.6). Catalysed by nucleoside-diphosphate kinase: ndk.

[Lysine biosynthesis, DAP dehydrogenase pathway, aspartate => lysine (module M00526, complete in this genome)]
1. L-Aspartate <=> 4-Phospho-L-aspartate. ATP + L-Aspartate <=> ADP + 4-Phospho-L-aspartate (R00480, EC 2.7.2.4). Catalysed by aspartate kinase: K5K99_13670.
2. 4-Phospho-L-aspartate <=> L-Aspartate 4-semialdehyde. L-Aspartate 4-semialdehyde + Orthophosphate + NADP+ <=> 4-Phospho-L-aspartate + NADPH + H+ (R02291, EC 1.2.1.11). Catalysed by aspartate-semialdehyde dehydrogenase: K5K99_00420.
3. L-Aspartate 4-semialdehyde <=> (2S,4S)-4-Hydroxy-2,3,4,5-tetrahydrodipicolinate. L-Aspartate 4-semialdehyde + Pyruvate <=> (2S,4S)-4-Hydroxy-2,3,4,5-tetrahydrodipicolinate + H2O (R10147, EC 4.3.3.7). Catalysed by 4-hydroxy-tetrahydrodipicolinate synthase: dapA (K5K99_00415).
4. (2S,4S)-4-Hydroxy-2,3,4,5-tetrahydrodipicolinate <=> 2,3,4,5-Tetrahydrodipicolinate. 2,3,4,5-Tetrahydrodipicolinate + NAD+ + H2O <=> (2S,4S)-4-Hydroxy-2,3,4,5-tetrahydrodipicolinate + NADH + H+ (R04198, EC 1.17.1.8). Catalysed by 4-hydroxy-tetrahydrodipicolinate reductase: dapB (K5K99_09800). Alternatively: 2,3,4,5-Tetrahydrodipicolinate + NADP+ + H2O <=> (2S,4S)-4-Hydroxy-2,3,4,5-tetrahydrodipicolinate + NADPH + H+ (R04199, EC 1.17.1.8). Catalysed by 4-hydroxy-tetrahydrodipicolinate reductase: dapB.
5. 2,3,4,5-Tetrahydrodipicolinate <=> L-2-Amino-6-oxoheptanedioate. L-2-Amino-6-oxoheptanedioate <=> 2,3,4,5-Tetrahydrodipicolinate + H2O (R04336). Non-enzymatic.
6. L-2-Amino-6-oxoheptanedioate <=> meso-2,6-Diaminoheptanedioate. meso-2,6-Diaminoheptanedioate + NADP+ + H2O <=> L-2-Amino-6-oxoheptanedioate + Ammonia + NADPH + H+ (R02755, EC 1.4.1.16). Catalysed by diaminopimelate dehydrogenase: K5K99_09315.
7. meso-2,6-Diaminoheptanedioate <=> L-Lysine. meso-2,6-Diaminoheptanedioate <=> L-Lysine + CO2 (R00451, EC 4.1.1.20). Catalysed by diaminopimelate decarboxylase: lysA (K5K99_08590).

[UDP-MurNAc biosynthesis, Fru-6P => UDP-MurNAc (module M00995, complete in this genome)]
1. D-Fructose 6-phosphate <=> D-Glucosamine 6-phosphate. L-Glutamine + D-Fructose 6-phosphate <=> L-Glutamate + D-Glucosamine 6-phosphate (R00768, EC 2.6.1.16). Catalysed by glutamine---fructose-6-phosphate transaminase (isomerizing): glmS (K5K99_08270).
2. D-Glucosamine 6-phosphate <=> alpha-D-Glucosamine 1-phosphate. alpha-D-Glucosamine 1-phosphate <=> D-Glucosamine 6-phosphate (R02060, EC 5.4.2.10). Catalysed by phosphoglucosamine mutase: glmM (K5K99_10905).
3. alpha-D-Glucosamine 1-phosphate <=> N-Acetyl-alpha-D-glucosamine 1-phosphate. Acetyl-CoA + alpha-D-Glucosamine 1-phosphate <=> CoA + N-Acetyl-alpha-D-glucosamine 1-phosphate (R05332, EC 2.3.1.157). Catalysed by bifunctional UDP-N-acetylglucosamine pyrophosphorylase / glucosamine-1-phosphate N-acetyltransferase: glmU (K5K99_03725).
4. N-Acetyl-alpha-D-glucosamine 1-phosphate <=> UDP-N-acetyl-alpha-D-glucosamine. UTP + N-Acetyl-alpha-D-glucosamine 1-phosphate <=> Diphosphate + UDP-N-acetyl-alpha-D-glucosamine (R00416, EC 2.7.7.23). Catalysed by bifunctional UDP-N-acetylglucosamine pyrophosphorylase / glucosamine-1-phosphate N-acetyltransferase: glmU.
5. UDP-N-acetyl-alpha-D-glucosamine <=> UDP-N-acetyl-3-(1-carboxyvinyl)-D-glucosamine. Phosphoenolpyruvate + UDP-N-acetyl-alpha-D-glucosamine <=> UDP-N-acetyl-3-(1-carboxyvinyl)-D-glucosamine + Orthophosphate (R00660, EC 2.5.1.7). Catalysed by UDP-N-acetylglucosamine 1-carboxyvinyltransferase: K5K99_11825, murA (K5K99_12190).
6. UDP-N-acetyl-3-(1-carboxyvinyl)-D-glucosamine <=> UDP-N-acetylmuramate. UDP-N-acetylmuramate + NAD+ <=> UDP-N-acetyl-3-(1-carboxyvinyl)-D-glucosamine + NADH + H+ (R03191, EC 1.3.1.98). Catalysed by UDP-N-acetylmuramate dehydrogenase: murB (K5K99_03870). Alternatively: UDP-N-acetylmuramate + NADP+ <=> UDP-N-acetyl-3-(1-carboxyvinyl)-D-glucosamine + NADPH + H+ (R03192, EC 1.3.1.98). Catalysed by UDP-N-acetylmuramate dehydrogenase: murB.

[Threonine biosynthesis, aspartate => homoserine => threonine (module M00018, complete in this genome)]
1. L-Aspartate <=> 4-Phospho-L-aspartate. Reaction R00480 (K5K99_13670), as in step 1 of module M00526.
2. 4-Phospho-L-aspartate <=> L-Aspartate 4-semialdehyde. Reaction R02291 (K5K99_00420), as in step 2 of module M00526.
3. L-Aspartate 4-semialdehyde <=> L-Homoserine. L-Homoserine + NAD+ <=> L-Aspartate 4-semialdehyde + NADH + H+ (R01773, EC 1.1.1.3). Catalysed by homoserine dehydrogenase: K5K99_08465. Alternatively: L-Homoserine + NADP+ <=> L-Aspartate 4-semialdehyde + NADPH + H+ (R01775, EC 1.1.1.3). Catalysed by homoserine dehydrogenase: K5K99_08465.
4. L-Homoserine <=> O-Phospho-L-homoserine. ATP + L-Homoserine <=> ADP + O-Phospho-L-homoserine (R01771, EC 2.7.1.39). Catalysed by homoserine kinase: thrB (K5K99_08470).
5. O-Phospho-L-homoserine <=> L-Threonine. O-Phospho-L-homoserine + H2O <=> L-Threonine + Orthophosphate (R01466, EC 4.2.3.1). Catalysed by threonine synthase: thrC (K5K99_13715).

[Pyrimidine deoxyribonucleotide biosynthesis, UDP => dTTP (module M00938, complete in this genome)]
1. UDP <=> dUDP. Reaction R02018 (nrdE, nrdF), as in step 7 of module M00053.
2. dUDP <=> dUTP. Reaction R02331 (ndk), as in step 8 of module M00053.
3. dUTP <=> dUMP. dUTP + H2O <=> dUMP + Diphosphate (R02100, EC 3.6.1.23). Catalysed by dUTP diphosphatase: K5K99_04510.
4. dUMP <=> dTMP. dUMP + 5,10-Methylenetetrahydrofolate <=> Dihydrofolate + dTMP (R02101, EC 2.1.1.45). Catalysed by thymidylate synthase: K5K99_09775.
5. dTMP <=> dTDP. ATP + dTMP <=> ADP + dTDP (R02094, EC 2.7.4.9). Catalysed by dTMP kinase: tmk (K5K99_11955).
6. dTDP <=> dTTP. ATP + dTDP <=> ADP + dTTP (R02093, EC 2.7.4.6). Catalysed by nucleoside-diphosphate kinase: ndk.

[Guanine ribonucleotide biosynthesis, IMP => GDP,GTP (module M00050, complete in this genome)]
1. IMP <=> Xanthosine 5'-phosphate. IMP + NAD+ + H2O <=> Xanthosine 5'-phosphate + NADH + H+ (R01130, EC 1.1.1.205). Catalysed by IMP dehydrogenase: guaB (K5K99_02425).
2. Xanthosine 5'-phosphate <=> GMP. ATP + Xanthosine 5'-phosphate + Ammonia <=> AMP + Diphosphate + GMP (R01230, EC 6.3.5.2). Catalysed by GMP synthase (glutamine-hydrolysing): guaA (K5K99_04415). Alternatively: ATP + Xanthosine 5'-phosphate + L-Glutamine + H2O <=> AMP + Diphosphate + GMP + L-Glutamate (R01231, EC 6.3.5.2). Catalysed by GMP synthase (glutamine-hydrolysing): guaA.
3. GMP <=> GDP. ATP + GMP <=> ADP + GDP (R00332, EC 2.7.4.8). Catalysed by guanylate kinase: gmk (K5K99_01220).
4. GDP <=> GTP. ATP + GDP <=> ADP + GTP (R00330, EC 2.7.4.6). Catalysed by nucleoside-diphosphate kinase: ndk.

[Pyrimidine ribonucleotide biosynthesis, UMP => UDP/UTP,CDP/CTP (module M00052, complete in this genome)]
1. UMP <=> UDP. ATP + UMP <=> ADP + UDP (R00158, EC 2.7.4.22). Catalysed by uridylate kinase: pyrH (K5K99_10800).
2. UDP <=> UTP. ATP + UDP <=> ADP + UTP (R00156, EC 2.7.4.6). Catalysed by nucleoside-diphosphate kinase: ndk.
3. UTP <=> CTP. ATP + UTP + Ammonia <=> ADP + Orthophosphate + CTP (R00571, EC 6.3.4.2). Catalysed by CTP synthase: K5K99_07395. Alternatively: ATP + UTP + L-Glutamine + H2O <=> ADP + Orthophosphate + CTP + L-Glutamate (R00573, EC 6.3.4.2). Catalysed by CTP synthase: K5K99_07395.
4. CTP <=> CDP. ATP + CDP <=> ADP + CTP (R00570, EC 2.7.4.6). Catalysed by nucleoside-diphosphate kinase: ndk.

[Pentose phosphate pathway, oxidative phase, glucose-6P => ribulose-5P (module M00006, complete in this genome)]
1. beta-D-Glucose 6-phosphate <=> D-Glucono-1,5-lactone 6-phosphate. beta-D-Glucose 6-phosphate + NADP+ <=> D-Glucono-1,5-lactone 6-phosphate + NADPH + H+ (R02736, EC 1.1.1.363, 1.1.1.49). Catalysed by glucose-6-phosphate 1-dehydrogenase: zwf (K5K99_13890). Alternatively: beta-D-Glucose 6-phosphate + NAD+ <=> D-Glucono-1,5-lactone 6-phosphate + NADH + H+ (R10907, EC 1.1.1.363). Catalysed by glucose-6-phosphate 1-dehydrogenase: zwf.
2. D-Glucono-1,5-lactone 6-phosphate <=> 6-Phospho-D-gluconate. D-Glucono-1,5-lactone 6-phosphate + H2O <=> 6-Phospho-D-gluconate (R02035, EC 3.1.1.31). Catalysed by 6-phosphogluconolactonase: K5K99_07615.
3. 6-Phospho-D-gluconate <=> D-Ribulose 5-phosphate. 6-Phospho-D-gluconate + NADP+ <=> D-Ribulose 5-phosphate + CO2 + NADPH + H+ (R01528, EC 1.1.1.44). Catalysed by 6-phosphogluconate dehydrogenase: gnd (K5K99_04095), gndA (K5K99_10675). Alternatively: 6-Phospho-D-gluconate + NAD+ <=> D-Ribulose 5-phosphate + CO2 + NADH + H+ (R10221, EC 1.1.1.343). Catalysed by 6-phosphogluconate dehydrogenase: gnd, gndA.

[Adenine ribonucleotide biosynthesis, IMP => ADP,ATP (module M00049, complete in this genome)]
1. IMP <=> N6-(1,2-Dicarboxyethyl)-AMP. GTP + IMP + L-Aspartate <=> GDP + Orthophosphate + N6-(1,2-Dicarboxyethyl)-AMP (R01135, EC 6.3.4.4). Catalysed by adenylosuccinate synthase: K5K99_02565.
2. N6-(1,2-Dicarboxyethyl)-AMP <=> AMP. N6-(1,2-Dicarboxyethyl)-AMP <=> Fumarate + AMP (R01083, EC 4.3.2.2). Catalysed by adenylosuccinate lyase: purB.
3. AMP <=> ADP. ATP + AMP <=> 2 ADP (R00127, EC 2.7.4.3). Catalysed by adenylate kinase: K5K99_02085.
4. ADP <=> ATP. ATP + NDP <=> ADP + Nucleoside triphosphate (R00331, EC 2.7.4.6). Catalysed by nucleoside-diphosphate kinase: ndk.

[C1-unit interconversion, prokaryotes (module M00140, complete in this genome)]
1. Tetrahydrofolate <=> 5,10-Methylenetetrahydrofolate. 5,10-Methylenetetrahydrofolate + Glycine + H2O <=> Tetrahydrofolate + L-Serine (R00945, EC 2.1.2.1). Catalysed by glycine hydroxymethyltransferase: K5K99_07655.
2. 5,10-Methylenetetrahydrofolate <=> 5,10-Methenyltetrahydrofolate. 5,10-Methylenetetrahydrofolate + NADP+ <=> 5,10-Methenyltetrahydrofolate + NADPH (R01220, EC 1.5.1.5). Catalysed by methylenetetrahydrofolate dehydrogenase (NADP+) / methenyltetrahydrofolate cyclohydrolase: K5K99_14035.
3. 5,10-Methenyltetrahydrofolate <=> 10-Formyltetrahydrofolate. 5,10-Methenyltetrahydrofolate + H2O <=> 10-Formyltetrahydrofolate + H+ (R01655, EC 3.5.4.9). Catalysed by methylenetetrahydrofolate dehydrogenase (NADP+) / methenyltetrahydrofolate cyclohydrolase: K5K99_14035; methenyltetrahydrofolate cyclohydrolase: K5K99_06920.
4. 10-Formyltetrahydrofolate <=> Tetrahydrofolate. Tetrahydrofolate + Formate + ATP <=> ADP + Orthophosphate + 10-Formyltetrahydrofolate (R00943, EC 6.3.4.3). Catalysed by formate--tetrahydrofolate ligase: K5K99_06925.

[Histidine degradation, histidine => N-formiminoglutamate => glutamate (module M00045, complete in this genome)]
1. L-Histidine <=> Urocanate. L-Histidine <=> Urocanate + Ammonia (R01168, EC 4.3.1.3). Catalysed by histidine ammonia-lyase: hutH (K5K99_06940).
2. Urocanate <=> 4-Imidazolone-5-propanoate. 4-Imidazolone-5-propanoate <=> Urocanate + H2O (R02914, EC 4.2.1.49). Catalysed by urocanate hydratase: K5K99_06970.
3. 4-Imidazolone-5-propanoate <=> N-Formimino-L-glutamate. 4-Imidazolone-5-propanoate + H2O <=> N-Formimino-L-glutamate (R02288, EC 3.5.2.7). Catalysed by imidazolonepropionase: hutI (K5K99_06965).
4. N-Formimino-L-glutamate <=> N-Formyl-L-glutamate. Reaction R02286. No gene is listed for this step.
5. N-Formyl-L-glutamate <=> L-Glutamate. Reaction R00525. No gene is listed for this step.
Alternative to steps 4-5: N-Formimino-L-glutamate <=> L-Glutamate. 5-Formiminotetrahydrofolate + L-Glutamate <=> Tetrahydrofolate + N-Formimino-L-glutamate (R02287, EC 2.1.2.5). Catalysed by glutamate formiminotransferase / 5-formyltetrahydrofolate cyclo-ligase: ftcD (K5K99_06915).

[Coenzyme A biosynthesis, pantothenate => CoA (module M00120, complete in this genome)]
1. Pantothenate <=> D-4'-Phosphopantothenate. ATP + Pantothenate <=> ADP + D-4'-Phosphopantothenate (R03018, EC 2.7.1.33). Catalysed by type I pantothenate kinase: coaA (K5K99_04420).
2. D-4'-Phosphopantothenate <=> (R)-4'-Phosphopantothenoyl-L-cysteine. CTP + D-4'-Phosphopantothenate + L-Cysteine <=> CMP + Diphosphate + (R)-4'-Phosphopantothenoyl-L-cysteine (R04231, EC 6.3.2.5). Catalysed by phosphopantothenate---cysteine ligase (CTP): K5K99_00760.
3. (R)-4'-Phosphopantothenoyl-L-cysteine <=> Pantetheine 4'-phosphate. (R)-4'-Phosphopantothenoyl-L-cysteine <=> Pantetheine 4'-phosphate + CO2 (R03269, EC 4.1.1.36). Catalysed by phosphopantothenoylcysteine decarboxylase: K5K99_00765.
4. Pantetheine 4'-phosphate <=> Dephospho-CoA. ATP + Pantetheine 4'-phosphate <=> Diphosphate + Dephospho-CoA (R03035, EC 2.7.7.3). Catalysed by pantetheine-phosphate adenylyltransferase: coaD (K5K99_10895).
5. Dephospho-CoA <=> CoA. ATP + Dephospho-CoA <=> ADP + CoA (R00130, EC 2.7.1.24). Catalysed by dephospho-CoA kinase: coaE (K5K99_09085).
